Starch and sucrose metabolism in Mycoplasmopsis synoviae ATCC 25204
Subsystem of KBase model GCF_000969765.1, a genome-scale metabolic model of Mycoplasmopsis synoviae ATCC 25204. It holds 4 reactions and 3 genes.
The model file names no subsystems; reactions are grouped by the subsystem or pathway that their identifiers have in BiGG, VMH, KEGG or MetaCyc, so a group may be only a fragment of its pathway.

reaction | equation | compartment | EC | gene rule | PMID
alpha,alpha-Trehalose:orthophosphate beta-D-glucosyltransferase | Phosphate + TRHL <=> D-Glucose + beta-D-Glucose 1-phosphate | cytosol | 2.4.1.64 | VY93_RS00585 | -
Maltose:phosphate 1-beta-D-glucosyltransferase | Phosphate + Maltose <=> D-Glucose + beta-D-Glucose 1-phosphate | cytosol | 2.4.1.8 | VY93_RS00585 | -
alpha,alpha-Trehalose-6-phosphate phosphoglucohydrolase | H2O + Trehalose 6-phosphate <=> D-Glucose + D-glucose-6-phosphate | cytosol | 3.2.1.122, 3.2.1.93 | VY93_RS00590 | -
beta-D-Glucose 1-phosphate 1,6-phosphomutase | beta-D-Glucose 1-phosphate <=> beta-D-Glucose 6-phosphate | cytosol | 5.4.2.6 | pgmB | -

Genes: VY93_RS00585, pgmB, VY93_RS00590